One subsystem of Enterobacter-Hormaechei (paromita98/RECONSTRUCTION-OF-GENOME-SCALE-METABOLIC-MODEL), a genome-scale metabolic model of Enterobacter hormaechei: 4 reactions and 7 genes.

1. (S)-3-hydroxy-3-methylglutaryl-CoA acetoacetate-lyase (acetyl-CoA-forming), EC 4.1.3.4
   HMG-CoA → Acetyl-CoA + Acetoacetate  (cytosol)

2. Acetyl-CoA:acetyl-CoA C-acetyltransferase, EC 2.3.1.16, 2.3.1.9
   2 Acetyl-CoA ⇌ CoA + Acetoacetyl-CoA  (cytosol)
   Genes: NZ_CP035385_1_2227434_2228636 or NZ_CP035385_1_3339826_3338519 or NZ_CP035385_1_3798808_3797645 or NZ_CP035385_1_45857_47017 or NZ_CP035385_1_4611941_4613101

3. butanoyl-CoA:acetyl-CoA C-butanoyltransferase, EC 2.3.1.16, 2.3.1.9
   Acetyl-CoA + Butyryl-CoA ⇌ CoA + 3-Oxohexanoyl-CoA  (cytosol)
   Genes: NZ_CP035385_1_2227437_2228636 or NZ_CP035385_1_3798799_3797633

4. 3-hydroxy-3-(4-methylpent-3-en-1-yl)glutaryl-CoA acetate-lyase (7-methyl-3-oxooct-6-enoyl-CoA-forming), EC 4.1.3.4
   3-Hydroxy-3-(4-methylpent-3-en-1-yl)glutaryl-CoA ⇌ Acetate + 7-Methyl-3-oxo-6-octenoyl-CoA  (cytosol)

Genes: NZ_CP035385_1_2227434_2228636, NZ_CP035385_1_3339826_3338519, NZ_CP035385_1_3798808_3797645, NZ_CP035385_1_45857_47017, NZ_CP035385_1_4611941_4613101, NZ_CP035385_1_2227437_2228636, NZ_CP035385_1_3798799_3797633

Subsystem: ketogenesis